One subsystem of Path2Models BMID000000140728, a genome-scale metabolic model of Shewanella sp. (strain W3-18-1): 26 reactions and 30 genes.
The model assigns no subsystems; reactions are grouped by the KEGG pathway of their KEGG reaction, so a group may be only a fragment of its pathway. Arrows are two-way because the pipeline did not curate directions.

1. L-Glutamate:ammonia ligase (ADP-forming), EC 6.3.1.2
   H(+) + L-glutamine zwitterion + ADP + phosphate <-> NH4(+) + ATP + L-glutamate  (intracellular)
   Genes: Sputw3181_0266 or Sputw3181_3071 or Sputw3181_1314 or MetaCyc_GCOY_277_MONOMER or MetaCyc_GCOY_3170_MONOMER

2. L-Glutamate:NADP+ oxidoreductase (transaminating), EC 1.4.1.13
   H(+) + 2-oxoglutarate + L-glutamine zwitterion + NADPH <-> NADP(+) + 2 L-glutamate  (intracellular)
   Genes: Sputw3181_3028 or Sputw3181_3029 or Sputw3181_1814 or Sputw3181_1967 or Sputw3181_2430 or MetaCyc_GCOY_3126_MONOMER or MetaCyc_GCOY_3127_MONOMER

3. L-glutamate:NAD+ oxidoreductase (transaminating), EC 1.4.1.14
   H(+) + NADH(2-) + 2-oxoglutarate + L-glutamine zwitterion <-> NAD(+) + 2 L-glutamate  (intracellular)
   Genes: Sputw3181_3028 or Sputw3181_3029 or Sputw3181_1814 or Sputw3181_1967 or Sputw3181_2430

4. L-glutamate:NAD+ oxidoreductase (deaminating), EC 1.4.1.2, 1.4.1.3, 1.4.1.4
   H2O + NAD(+) + L-glutamate <-> H(+) + NADH(2-) + NH4(+) + 2-oxoglutarate  (intracellular)
   Genes: Sputw3181_1814 or Sputw3181_1967 or Sputw3181_3028 or Sputw3181_3029 or MetaCyc_GCOY_1877_MONOMER

5. L-Glutamate:NADP+ oxidoreductase (deaminating), EC 1.4.1.13, 1.4.1.2, 1.4.1.3, 1.4.1.4
   H2O + NADP(+) + L-glutamate <-> H(+) + NH4(+) + 2-oxoglutarate + NADPH  (intracellular)
   Genes: Sputw3181_1814 or Sputw3181_1967 or Sputw3181_3028 or Sputw3181_3029 or MetaCyc_GCOY_3126_MONOMER or MetaCyc_GCOY_3127_MONOMER

6. L-glutamate:ferredoxin oxidoreductase (transaminating), EC 1.4.7.1
   2 H(+) + 2 reduced ferredoxin + 2-oxoglutarate + L-glutamine zwitterion <-> 2 oxidized ferredoxin + 2 L-glutamate  (intracellular)
   Genes: MetaCyc_GCOY_728_MONOMER

7. nitrite:ferredoxin oxidoreductase, EC 1.7.7.2
   nitrite + 2 oxidized ferredoxin + H2O <-> 2 reduced ferredoxin + nitrate  (intracellular)
   Genes: Sputw3181_0792 or Sputw3181_0795 or Sputw3181_2104 or Sputw3181_2105 or MetaCyc_GCOY_2172_MONOMER

8. reduced ferredoxin:dinitrogen oxidoreductase (ATP-hydrolysing), EC 1.18.6.1
   8 H(+) + 8 reduced ferredoxin + 16 H2O + 16 ATP + dinitrogen <-> 2 NH4(+) + 8 oxidized ferredoxin + 16 ADP + 16 phosphate + H2  (intracellular)
   Genes: Sputw3181_2131

9. Ammonia:ferredoxin oxidoreductase, EC 1.7.7.1
   7 H(+) + nitrite + 6 reduced ferredoxin <-> NH4(+) + 6 oxidized ferredoxin + 2 H2O  (intracellular)
   Genes: Sputw3181_3486

10. ammonia:ferricytochrome-c oxidoreductase, EC 1.7.2.2
   6 H(+) + nitrite + 6 ferrocytochrome c <-> NH4(+) + 2 H2O + 6 ferricytochrome c  (intracellular)
   Genes: Sputw3181_3486

11. nitrous-oxide:ferricytochrome-c oxidoreductase, EC 1.7.2.5
   H2O + 2 ferricytochrome c + dinitrogen oxide <-> 2 H(+) + 2 nitric oxide + 2 ferrocytochrome c  (intracellular)
   Genes: Sputw3181_0873

12. nitrous-oxide:NAD+ oxidoreductase, EC 1.7.1.14, 1.7.2.5, 1.7.99.7
   H2O + dinitrogen oxide + NAD(+) <-> H(+) + NADH(2-) + 2 nitric oxide  (intracellular)
   Genes: Sputw3181_0873

13. nitrite:NAD+ oxidoreductase, EC 1.17.3.2, 1.7.1.1, 1.7.1.2
   H(+) + NADH(2-) + nitrate <-> nitrite + H2O + NAD(+)  (intracellular)
   Genes: Sputw3181_0792 or Sputw3181_0795 or Sputw3181_2104 or Sputw3181_2105

14. NIRBD-RXN.c, EC 1.6.6.-, 1.7.1.4
   5 H(+) + 3 NADH(2-) + nitrite <-> NH4(+) + 2 H2O + 3 NAD(+)  (intracellular)
   Genes: Sputw3181_3486

15. ammonia:NAD+ oxidoreductase, EC 1.7.1.10, 1.7.99.1
   2 H(+) + NADH(2-) + hydroxylamine <-> NH4(+) + H2O + NAD(+)  (intracellular)
   Genes: MetaCyc_GCOY_3088_MONOMER

16. Reduced flavodoxin:dinitrogen oxidoreductase (ATP-hydrolysing), EC 1.19.6.1
   H2O + ATP + 6 a reduced flavodoxin + dinitrogen <-> 2 NH4(+) + 6 an oxidized flavodoxin + ADP + phosphate  (intracellular)
   Genes: Sputw3181_2131

17. R09809, EC 1.7.1.14
   H2O + dinitrogen oxide <-> NH4(+) + nitric oxide  (intracellular)
   Genes: Sputw3181_0873

18. Nitrite reductase (NAD(P)H), EC 1.7.1.4
   5 H(+) + nitrite + 3 NADPH <-> NH4(+) + 2 H2O + 3 NADP(+)  (intracellular)
   Genes: Sputw3181_3486

19. nitrite:NADP+ oxidoreductase, EC 1.7.1.1, 1.7.1.2, 1.7.1.3
   H(+) + nitrate + NADPH <-> nitrite + H2O + NADP(+)  (intracellular)
   Genes: Sputw3181_0792 or Sputw3181_0795 or Sputw3181_2104 or Sputw3181_2105 or MetaCyc_GCOY_2172_MONOMER

20. nitrous-oxide:NADP+ oxidoreductase, EC 1.7.1.14, 1.7.2.5
   H2O + NADP(+) + dinitrogen oxide <-> H(+) + 2 nitric oxide + NADPH  (intracellular)
   Genes: Sputw3181_0873

21. R09808, EC 1.7.1.14
   dinitrogen oxide + dinitrogen <-> hydrogen azide + nitric oxide  (intracellular)
   Genes: Sputw3181_0873

22. nitrite:acceptor oxidoreductase, EC 1.7.99.4
   nitrite + H2O + an oxidized electron acceptor <-> nitrate + AH2  (intracellular)
   Genes: Sputw3181_0792 or Sputw3181_0795 or Sputw3181_2104 or Sputw3181_2105 or MetaCyc_GCOY_2172_MONOMER

23. ethylnitronate:oxygen 2-oxidoreductase (nitrite-forming), EC 1.13.12.16
   H(+) + nitrite + H2O + flavin mononucleotide + acetaldehyde <-> FMNH2 + nitroethane + dioxygen  (intracellular)
   Genes: Sputw3181_0570

24. Carbon-dioxide:ammonia ligase (ADP-forming,carbamate-phosphorylating), EC 6.3.4.16
   3 H(+) + carbamoyl phosphate(2-) + 2 ADP + phosphate <-> CO(2) + NH4(+) + H2O + 2 ATP  (intracellular)
   Genes: MetaCyc_GCOY_808_MONOMER or MetaCyc_GCOY_2387_MONOMER

25. carbonate hydro-lyase (carbon-dioxide-forming), EC 1.6.5.4, 4.2.1.1
   H(+) + bicarbonate <-> CO(2) + H2O  (intracellular)
   Genes: Sputw3181_1885 or MetaCyc_GCOY_34_MONOMER or MetaCyc_GCOY_1948_MONOMER

26. Nitrile aminohydrolase, EC 3.5.5.1, 3.5.5.2, 3.5.5.5, 3.5.5.7
   2 H2O + a nitrile <-> NH4(+) + fatty acid anion  (intracellular)
   Genes: MetaCyc_GCOY_3696_MONOMER

Genes: Sputw3181_3028, Sputw3181_3029, Sputw3181_1814, Sputw3181_1967, Sputw3181_2430, MetaCyc_GCOY_3126_MONOMER, MetaCyc_GCOY_3127_MONOMER, MetaCyc_GCOY_1877_MONOMER, Sputw3181_0266, Sputw3181_3071, Sputw3181_1314, MetaCyc_GCOY_277_MONOMER, MetaCyc_GCOY_3170_MONOMER, Sputw3181_0792, Sputw3181_0795, Sputw3181_2104, Sputw3181_2105, MetaCyc_GCOY_2172_MONOMER, Sputw3181_0570, Sputw3181_3486, Sputw3181_1885, MetaCyc_GCOY_34_MONOMER, MetaCyc_GCOY_1948_MONOMER, Sputw3181_0873, Sputw3181_2131, MetaCyc_GCOY_808_MONOMER, MetaCyc_GCOY_2387_MONOMER, MetaCyc_GCOY_3696_MONOMER, MetaCyc_GCOY_3088_MONOMER, MetaCyc_GCOY_728_MONOMER

Subsystem: Nitrogen metabolism